Valine, leucine and isoleucine biosynthesis in Veillonella parvula
Subsystem of 29466.62 (emmamglass/Bacterial_Pathogens_GENRE_Database), a genome-scale metabolic model of Veillonella parvula. It holds 16 reactions and 10 genes.
The model file names no subsystems; reactions are grouped by the subsystem or pathway that their identifiers have in BiGG, VMH, KEGG or MetaCyc, so a group may be only a fragment of its pathway.
Gene identifiers with a prefix, such as vpr:Vpar_0096, appear to be sequence matches in KEGG and can belong to other species.

1. Isopropylmalate Isomerase, EC 4.2.1.33
   3-Isopropylmalate <=> 2-Isopropylmaleate + H2O  (cytosol)
   Genes: vpr:Vpar_0096 or vpr:Vpar_0095

2. Isopropylmalate Isomerase, EC 4.2.1.33
   2-Isopropylmalate <=> H2O + 2-Isopropylmaleate  (cytosol)
   Genes: vpr:Vpar_0096 or vpr:Vpar_0095

3. (R)-2-Methylmalate Hydro-Lyase, EC 4.2.1.35
   D-Citramalate <=> H2O + Citraconate  (cytosol)
   Genes: vpr:Vpar_0096 or vpr:Vpar_0095

4. 2-methylmaleate hydratase
   Citraconate + H2O <=> D-erythro-3-Methylmalate  (cytosol)
   Genes: vpr:Vpar_0096 or vpr:Vpar_0095

5. (2R,3S)-3-methylmalate:NAD+ oxidoreductase, EC 1.1.1.85
   NAD + D-erythro-3-Methylmalate => NADH + CO2 + 2-Oxobutyrate  (cytosol)
   Genes: vpr:Vpar_0097

6. Acetolactate Synthase, EC 2.2.1.6
   Pyruvate + H+ + 2-Oxobutyrate <=> CO2 + 2-Aceto-2-hydroxybutanoate  (cytosol)
   Genes: vpr:Vpar_1438 or vpr:Vpar_1439 or vpr:Vpar_1312 or vpr:Vpar_1313

7. (S)-2-Aceto-2-hydroxybutanoate:NADP+ oxidoreductase (isomerizing), EC 1.1.1.86, 5.4.99.3
   2-Aceto-2-hydroxybutanoate <=> (R)-3-Hydroxy-3-methyl-2-oxopentanoate  (cytosol)
   Genes: vpr:Vpar_1436

8. (R)-2,3-Dihydroxy-3-methylpentanoate:NADP+ oxidoreductase, EC 1.1.1.86
   NADP + 2,3-Dihydroxy-3-methylvalerate <=> NADPH + H+ + (R)-3-Hydroxy-3-methyl-2-oxopentanoate  (cytosol)
   Genes: vpr:Vpar_1436

9. (S)-2-acetolactate pyruvate-lyase (carboxylating), EC 2.2.1.6, 4.1.3.18
   2 Pyruvate + H+ => CO2 + (2S)-2-hydroxy-2-methyl-3-oxobutanoate  (cytosol)
   Genes: vpr:Vpar_1438 or vpr:Vpar_1439 or vpr:Vpar_1312 or vpr:Vpar_1313

10. (R)-2,3-Dihydroxy-3-methylbutanoate:NADP+ oxidoreductase (isomerizing), EC 1.1.1.86
   NADPH + H+ + (2S)-2-hydroxy-2-methyl-3-oxobutanoate <=> NADP + (2R)-2,3-dihydroxy-3-methylbutanoate  (cytosol)
   Genes: vpr:Vpar_1436

11. (R)-2,3-Dihydroxy-3-methylbutanoate hydro-lyase, EC 4.2.1.9
   (2R)-2,3-dihydroxy-3-methylbutanoate => H2O + 3-Methyl-2-oxobutanoate  (cytosol)
   Genes: vpr:Vpar_1441

12. 2-Isopropylmalate Synthase, EC 2.3.3.13, 4.1.3.12
   3-Methyl-2-oxobutanoate + H2O + Acetyl-CoA => CoA + H+ + 2-Isopropylmalate  (cytosol)
   Genes: vpr:Vpar_0094

13. (S)-2-Acetolactate methylmutase, EC 1.1.1.86, 5.4.99.3
   (2S)-2-hydroxy-2-methyl-3-oxobutanoate <=> 2-Oxo-3-hydroxyisovalerate  (cytosol)
   Genes: vpr:Vpar_1436

14. (R)-2,3-Dihydroxy-3-methylbutanoate:NADP+ oxidoreductase, EC 1.1.1.86
   NADP + 2,3-Dihydroxy-isovalerate <=> NADPH + H+ + 2-Oxo-3-hydroxyisovalerate  (cytosol)
   Genes: vpr:Vpar_1436

15. Dihydroxy-Acid Dehydratase, EC 4.2.1.9
   2,3-Dihydroxy-3-methylvalerate => H2O + 3MOP  (cytosol)
   Genes: vpr:Vpar_1441

16. (2R,3S)-3-isopropylmalate:NAD+ oxidoreductase, EC 1.1.1.85
   NAD + 3-Isopropylmalate <=> 2-isopropyl-3-oxosuccinate + NADH + H+  (cytosol)
   Genes: vpr:Vpar_0097